# Cardiolipin Biosynthesis CL(i-13:0/18:2(9Z,11Z)/i-14:0/a-17:0) (SMP0055085, PW055993)

Organism: Homo sapiens
Category: Disease

## Summary
Cardiolipin (CL) is an important component of the inner mitochondrial membrane where it constitutes about 20% of the total lipid composition. It is essential for the optimal function of numerous enzymes that are involved in mitochondrial energy metabolism. (Wikipedia) Cardiolipin biosynthesis occurs mainly in the mitochondria, but there also exists an alternative synthesis route for CDP-diacylglycerol that takes place in the endoplasmic reticulum. This second route may supplement this pathway. All membrane-localized enzymes are coloured dark green in the image. First, dihydroxyacetone phosphate (or glycerone phosphate) from glycolysis is used by the cytosolic enzyme glycerol-3-phosphate dehydrogenase [NAD(+)] to synthesize sn-glycerol 3-phosphate. Second, the mitochondrial outer membrane enzyme glycerol-3-phosphate acyltransferase esterifies an acyl-group to the sn-1 position of sn-glycerol 3-phosphate to form 1-acyl-sn-glycerol 3-phosphate (lysophosphatidic acid or LPA). Third, the enzyme 1-acyl-sn-glycerol-3-phosphate acyltransferase converts LPA into phosphatidic acid (PA or 1,2-diacyl-sn-glycerol 3-phosphate) by esterifying an acyl-group to the sn-2 position of the glycerol backbone. PA is then transferred to the inner mitochondrial membrane to continue cardiolipin synthesis. Fourth, magnesium-dependent phosphatidate cytidylyltransferase catalyzes the conversion of PA into CDP-diacylglycerol. Fifth, CDP-diacylglycerol--glycerol-3-phosphate 3-phosphatidyltransferase synthesizes phosphatidylglycerophosphate (PGP). Sixth, phosphatidylglycerophosphatase and protein-tyrosine phosphatase dephosphorylates PGP to form phosphatidylglycerol (PG). Last, cardiolipin synthase catalyzes the synthesis of cardiolipin by transferring a phosphatidyl group from a second CDP-diacylglycerol to PG. It requires a divalent metal cation cofactor. Newly synthesized cardiolipins undergo remodeling, a process carried out by the enzyme tafazzin. A mutated tafazzin gene disrupts this post-synthetic remodeling and causes Barth syndrome (BTHS), an X-linked human disease (PMID: 16973164). BTHS patients seem to lack acyl specificity and consequently, many potential cardiolipin species can exist (PMID: 16226238).

## Proteins
Phosphatidate cytidylyltransferase 2 (CDS2, O95674); Cardiolipin synthase (CRLS1, Q9UJA2); CDP-diacylglycerol--glycerol-3-phosphate 3-phosphatidyltransferase, mitochondrial (PGS1, Q32NB8); Glycerol-3-phosphate acyltransferase 1, mitochondrial (GPAM, Q9HCL2); Glycerol-3-phosphate dehydrogenase [NAD(+)], cytoplasmic (GPD1, P21695); Phosphatidylglycerophosphatase and protein-tyrosine phosphatase 1 (PTPMT1, Q8WUK0); 1-acyl-sn-glycerol-3-phosphate acyltransferase epsilon (AGPAT5, Q9NUQ2)

## Metabolites
(9Z,11Z)-Octadecadienoyl-CoA; CDP-DG(i-13:0/18:2(9Z,11Z)); CDP-DG(i-14:0/a-17:0); CL(i-13:0/18:2(9Z,11Z)/i-14:0/a-17:0); Coenzyme A; Cytidine monophosphate; Cytidine triphosphate; Dihydroxyacetone phosphate; Glycerol 3-phosphate; Hydrogen Ion; Isotridecanoyl-CoA; LPA(i-13:0/0:0); NAD; NADH; PA(i-13:0/18:2(9Z,11Z)); PG(i-13:0/18:2(9Z,11Z)); PGP(i-13:0/18:2(9Z,11Z)); Phosphate; Pyrophosphate; Water

## Steps
1. NADH + Dihydroxyacetone phosphate + Hydrogen Ion => NAD + Glycerol 3-phosphate; catalyst: Glycerol-3-phosphate dehydrogenase [NAD(+)], cytoplasmic (GPD1)
2. Isotridecanoyl-CoA + Glycerol 3-phosphate => Coenzyme A + LPA(i-13:0/0:0); catalyst: Glycerol-3-phosphate acyltransferase 1, mitochondrial (GPAM)
3. LPA(i-13:0/0:0) + (9Z,11Z)-Octadecadienoyl-CoA => PA(i-13:0/18:2(9Z,11Z)) + Coenzyme A; catalyst: 1-acyl-sn-glycerol-3-phosphate acyltransferase epsilon (AGPAT5)
4. PA(i-13:0/18:2(9Z,11Z)) + Cytidine triphosphate => CDP-DG(i-13:0/18:2(9Z,11Z)) + Pyrophosphate; catalyst: Phosphatidate cytidylyltransferase 2 (CDS2); EC 2.7.7.41
5. CDP-DG(i-13:0/18:2(9Z,11Z)) + Glycerol 3-phosphate => Cytidine monophosphate + PGP(i-13:0/18:2(9Z,11Z)); catalyst: CDP-diacylglycerol--glycerol-3-phosphate 3-phosphatidyltransferase, mitochondrial (PGS1); EC 2.7.8.5
6. Water + PGP(i-13:0/18:2(9Z,11Z)) => PG(i-13:0/18:2(9Z,11Z)) + Phosphate; catalyst: Phosphatidylglycerophosphatase and protein-tyrosine phosphatase 1 (PTPMT1)
7. PG(i-13:0/18:2(9Z,11Z)) + CDP-DG(i-14:0/a-17:0) => CL(i-13:0/18:2(9Z,11Z)/i-14:0/a-17:0) + Cytidine monophosphate; catalyst: Cardiolipin synthase (CRLS1)

## Linked pathways
Glycolysis via Dihydroxyacetone phosphate

## References
PMID 16678169, PMID 21173190, PMID 22409430, PMID 18238778, PMID 16460752, PMID 24549054, PMID 7772607, PMID 14702039, PMID 17974005